B_producta (DriesClose/Validation-PaRMMoSaHN): uracil degradation I (reductive)
Organism: an organism or community that the file does not name
6 reactions and 5 genes.

- NADP + Hydrouracil <-> H+ + NADPH + Uracil in the cytosol. 5,6-Dihydrouracil:NADP+ oxidoreductase (EC 1.3.1.2), encoded by OCPOBL_08385 and (OCPOBL_11215 or OCPOBL_18810 or OCPOBL_26950).
- NADP + Dihydrothymine <-> H+ + NADPH + Thymine in the cytosol. 5,6-Dihydrothymine:NADP+ oxidoreductase (EC 1.3.1.2), encoded by OCPOBL_08385 and (OCPOBL_11215 or OCPOBL_18810 or OCPOBL_26950).
- H2O + Hydrouracil -> H+ + 3-Ureidopropanoate in the cytosol. 5,6-Dihydrouracil amidohydrolase (EC 3.5.2.2), encoded by OCPOBL_28690.
- H2O + Dihydrothymine <-> H+ + 3-Ureidoisobutyrate in the cytosol. 5,6-Dihydrothymine amidohydrolase (EC 3.5.2.2), encoded by OCPOBL_28690.
- H+ + NADPH + 5-FU <-> NADP + 5-Fluorodihydrouracil in the cytosol. 5,6-dihydro-5-fluorouracil:NADP+ 5-oxidoreductase (EC 1.3.1.2), encoded by OCPOBL_08385 and (OCPOBL_11215 or OCPOBL_18810 or OCPOBL_26950).
- H2O + 5-Fluorodihydrouracil <-> H+ + 2-Fluoro-3-ureidopropionic acid in the cytosol. 5,6-dihydro-5-fluorouracil amidohydrolase (EC 3.5.2.2), encoded by OCPOBL_28690.